Inositol phosphate metabolism in Homo sapiens
Subsystem of model_modified (SysBioChalmers/EnzymeConstrained_humanModels), a genome-scale metabolic model of Homo sapiens. It holds 87 reactions and 107 genes.

- 5-pp-inspP5 + H2O => H+ + myo-inositol-hexakisphosphate + Pi in the nucleus. HMR_7654 (EC 2.7.4.21), encoded by IP6K2 or PPIP5K2 or IP6K3 or PPIP5K1 or IP6K1.
- 1D-myo-inositol-1,3,4,6-tetrakisphosphate + ATP => 1D-myo-inositol-1,3,4,5,6-pentakisphosphate + ADP + H+ in the nucleus. HMR_8800 (EC 2.7.1.151), encoded by IPMK.
- 1D-myo-inositol-bisdiphosphate-tetrakisphosphate + 2 H2O => 1D-myo-inositol-1,3,4,5,6-pentakisphosphate + Pi + PPi in the nucleus. HMR_8836 (EC 2.7.4.21), encoded by IP6K2 or PPIP5K2 or IP6K3 or PPIP5K1 or IP6K1.
- 1D-myo-inositol-bisdiphosphate-tetrakisphosphate + H2O => 1D-myo-inositol-1,3,4,5,6-pentakisphosphate + H+ + Pi in the nucleus. Diphosphoinositol-1, 3, 4, 6-Tetrakisphosphate Diphosphohydrolase, Nucleus, encoded by IP6K2 or IP6K3 or IP6K1. PMID 11502751.
- H2O + PI pool => 1,2-diacylglycerol-LD-PI pool + inositol-1-phosphate in the cytosol. HMR_0663 (EC 3.1.4.11), encoded by PLCB4 or PLCH1 or PLCD4 or PLCL1 or PLCG1 or PLCB2 or PLCE1 or PLCH2 or PLCB3 or PLCL2 or PLCD3 or ENSG00000182621 or PLCD1 or ENSG00000197943 or PLCXD2. PMID 11509606, 7356635.
- inositol-1-phosphate => glucose-6-phosphate in the cytosol. HMR_4308 (EC 5.5.1.4), encoded by ISYNA1. PMID 12941308.
- glucose-6-phosphate => 1D-myo-inositol-3-phosphate in the cytosol. HMR_6572 (EC 5.5.1.4), encoded by ISYNA1.
- 1D-myo-inositol-3-phosphate + H2O => inositol + Pi in the cytosol. HMR_6571 (EC 3.1.3.25), encoded by BPNT2 or IMPA1 or IMPA2.
- inositol + O2 => glucuronate + H+ + H2O in the cytosol. HMR_6539 (EC 1.13.99.1), encoded by MIOX. PMID 15504367, 2226462, 6822903.
- H2O + inositol-1-phosphate => inositol + Pi in the cytosol. HMR_6540 (EC 3.1.3.25), encoded by BPNT2 or IMPA1 or IMPA2. PMID 1319157, 2829849, 2906139, 2999094.
- ATP + PI pool => 1-phosphatidyl-1D-myo-inositol-3-phosphate + ADP + H+ in the cytosol. HMR_6542 (EC 2.7.1.137), encoded by PIK3C3.
- 1-phosphatidyl-1D-myo-inositol-3-phosphate + H2O => PI pool + Pi in the cytosol. HMR_6543 (EC 3.1.3.64), encoded by MTMR12 or MTM1. PMID 7556092.
- ATP + PI pool => 1-phosphatidyl-1D-myo-inositol-4-phosphate + ADP + H+ in the cytosol. HMR_6546 (EC 2.7.1.67), encoded by PI4K2B or PI4KB or PI4K2A or PI4KA. PMID 7556092.
- 1-phosphatidyl-1D-myo-inositol-4-phosphate + H2O => PI pool + Pi in the cytosol. HMR_6547 (EC 3.1.3.-), encoded by MTMR7 or PHPT1 or MTMR1 or MTMR2 or MTMR8 or TNS2 or NT5DC3 or FIG4 or PLPPR5 or NT5C or SGPP1 or CTDSPL2 or PTPRQ or MTMR6 or DUSP11 or PTPDC1 or PLPP7 or SGPP2 or MTMR14 or INPPL1 or PMPCA or INPP5F or NT5M or PLPP6 or SACM1L or MDP1. PMID 7556092.
- ATP + PI pool => 1-phosphatidyl-1D-myo-inositol-5-phosphate + ADP in the cytosol. HMR_6579 (EC 2.7.1.68), encoded by PIP5K1B or PIP5K1A or PIP5KL1 or PIP5K1C. PMID 9211928, 10231032, 11493657, 10358929.
- 1-phosphatidyl-1D-myo-inositol-5-phosphate + ATP => ADP + phosphatidylinositol-4,5-bisphosphate in the cytosol. HMR_6554 (EC 2.7.1.149), encoded by PIP4K2A or PIP4K2C or PIP4K2B. PMID 9356448, 7567999, 11756679, 9295334, 7556092.
- H2O + phosphatidylinositol-4,5-bisphosphate => 1-phosphatidyl-1D-myo-inositol-4-phosphate + Pi in the cytosol. HMR_6552 (EC 3.1.3.36), encoded by SYNJ2 or OCRL or INPP5E or SYNJ1 or INPP5B.
- 1-phosphatidyl-1D-myo-inositol-4-phosphate + ATP => 1-phosphatidyl-1D-myo-inositol-3,4-bisphosphate + ADP + H+ in the cytosol. HMR_6548 (EC 2.7.1.154), encoded by PIK3C2A or PIK3C2B or PIK3C2G or PIK3R5.
- 1-phosphatidyl-1D-myo-inositol-3,4-bisphosphate + H2O => 1-phosphatidyl-1D-myo-inositol-3-phosphate + Pi in the cytosol. 1-Phosphatidyl-1D-Myo-Inositol-3, 4-Bisphosphate 4-Phosphohydrolase (EC 3.1.3.66), encoded by INPP4A or INPP4B.
- 1-phosphatidyl-1D-myo-inositol-3-phosphate + ATP => 1-phosphatidyl-myo-inositol-3,5-bisphosphate + ADP in the cytosol. HMR_6544 (EC 2.7.1.150), encoded by PIKFYVE. PMID 9211928, 10231032, 11493657, 10358929.
- 1-phosphatidyl-myo-inositol-3,5-bisphosphate + H2O => 1-phosphatidyl-1D-myo-inositol-3-phosphate + Pi in the cytosol. HMR 6545 (EC 3.1.3.-), encoded by MTMR7 or PHPT1 or MTMR1 or MTMR2 or MTMR8 or TNS2 or NT5DC3 or FIG4 or PLPPR5 or NT5C or SGPP1 or CTDSPL2 or PTPRQ or MTMR6 or DUSP11 or PTPDC1 or PLPP7 or SGPP2 or MTMR14 or INPPL1 or PMPCA or INPP5F or ASB12 or NT5M or PLPP6 or SACM1L or MDP1.
- 1-phosphatidyl-1D-myo-inositol-3-phosphate + ATP => 1-phosphatidyl-1D-myo-inositol-3,4-bisphosphate + ADP + H+ in the cytosol. HMR_8813 (EC 2.7.1.68), encoded by PIP5K1B or PIP5K1A or PIP5KL1 or PIP5K1C.
- 1-phosphatidyl-1D-myo-inositol-3,4-bisphosphate + H2O => 1-phosphatidyl-1D-myo-inositol-4-phosphate + Pi in the cytosol. Phosphatidylinositol-3, 4, 5-Trisphosphate 3-Phosphatase (EC 3.1.3.67), encoded by TPTE2 or PTEN.
- 1-phosphatidyl-1D-myo-inositol-4-phosphate + ATP => ADP + H+ + phosphatidylinositol-4,5-bisphosphate in the cytosol. HMR_6551 (EC 2.7.1.68), encoded by PIP5K1B or PIP5K1A or PIP5KL1 or PIP5K1C.
- H2O + phosphatidylinositol-4,5-bisphosphate => 1-phosphatidyl-1D-myo-inositol-5-phosphate + Pi in the cytosol. HMR_6553 (EC 3.1.3.78), encoded by PIP4P2 or PIP4P1.
- 1-phosphatidyl-1D-myo-inositol-5-phosphate + H2O => PI pool + Pi in the cytosol. Phosphatidylinositol-3, 4, 5-Trisphosphate 3-Phosphatase (EC 3.1.3.67), encoded by TPTE2 or PTEN. PMID 7556092, 9367831.
- H2O + PI pool => 1,2-diacylglycerol-LD-TAG pool + H+ + inositol-1-phosphate in the cytosol. HMR_8832 (EC 3.1.4.11), encoded by PLCB4 or PLCH1 or PLCD4 or PLCL1 or PLCG1 or PLCB2 or PLCE1 or PLCH2 or PLCB3 or PLCL2 or PLCD3 or ENSG00000182621 or PLCD1 or ENSG00000197943 or PLCXD2.
- 1-phosphatidyl-1D-myo-inositol-5-phosphate + ATP => 1-phosphatidyl-myo-inositol-3,5-bisphosphate + ADP + H+ in the cytosol. HMR_6587 (EC 2.7.1.137), encoded by PIK3C3. PMID 9211928, 9043658, 11493657, 10358929.
- 1-phosphatidyl-1D-myo-inositol-5-phosphate + ATP => ADP + phosphatidylinositol-3,5-bisphosphate in the cytosol. HMR_8824 (EC 2.7.1.137), encoded by PIK3C3.
- H2O + phosphatidylinositol-3,5-bisphosphate => 1-phosphatidyl-1D-myo-inositol-5-phosphate + Pi in the cytosol. HMR_6591 (EC 3.1.3.-), encoded by MTMR7 or PHPT1 or MTMR1 or MTMR2 or MTMR8 or TNS2 or NT5DC3 or FIG4 or PLPPR5 or NT5C or SGPP1 or CTDSPL2 or PTPRQ or MTMR6 or DUSP11 or PTPDC1 or PLPP7 or SGPP2 or MTMR14 or INPPL1 or PMPCA or INPP5F or NT5M or PLPP6 or SACM1L or MDP1. PMID 7556092.
- ATP + phosphatidylinositol-3,5-bisphosphate => ADP + H+ + phosphatidylinositol-3,4,5-trisphosphate in the cytosol. 1-Phosphatidylinositol-4-Phosphate 5-Kinase (EC 2.7.1.68), encoded by PIP5K1B or PIP5K1A or PIP5KL1 or PIP5K1C. PMID 9211928, 10231032, 11493657, 10358929.
- H2O + phosphatidylinositol-3,4,5-trisphosphate => phosphatidylinositol-4,5-bisphosphate + Pi in the cytosol. HMR_6556 (EC 3.1.3.67), encoded by TPTE2 or PTEN.
- ATP + phosphatidylinositol-4,5-bisphosphate => ADP + H+ + phosphatidylinositol-3,4,5-trisphosphate in the cytosol. HMR_6555 (EC 2.7.1.153), encoded by PIK3CB or PIK3R2 or PIK3CG or PIK3R3 or PIK3CA or HCST or PIK3R5 or PIK3R1 or PIK3CD or PIK3R6.
- H2O + phosphatidylinositol-3,4,5-trisphosphate => 1-phosphatidyl-1D-myo-inositol-3,4-bisphosphate + Pi in the cytosol. HMR_6557 (EC 3.1.3.-), encoded by MTMR7 or PHPT1 or MTMR1 or MTMR2 or MTMR8 or TNS2 or NT5DC3 or FIG4 or PLPPR5 or NT5C or SGPP1 or CTDSPL2 or PTPRQ or MTMR6 or DUSP11 or PTPDC1 or PLPP7 or SGPP2 or MTMR14 or INPPL1 or PMPCA or INPP5F or ASB12 or NT5M or PLPP6 or SACM1L or MDP1. PMID 7556092.
- 1-phosphatidyl-1D-myo-inositol-3,4-bisphosphate + ATP => ADP + H+ + phosphatidylinositol-3,4,5-trisphosphate in the cytosol. HMR_6592 (EC 2.7.1.68), encoded by PIP5K1B or PIP5K1A or PIP5KL1 or PIP5K1C. PMID 9211928, 10231032, 11493657, 10358929.
- H2O + phosphatidylinositol-3,4,5-trisphosphate => phosphatidylinositol-3,5-bisphosphate + Pi in the cytosol. Phosphatidylinositol-3, 4, 5-Trisphosphate 3-Phosphatase (EC 3.1.3.67), encoded by TPTE2 or PTEN. PMID 7556092.
- H2O + phosphatidylinositol-4,5-bisphosphate => 1,2-diacylglycerol-LD-TAG pool + D-myo-inositol-1,4,5-trisphosphate + H+ in the cytosol. HMR_6559 (EC 3.1.4.11), encoded by PLCB4 or PLCH1 or PLCD4 or PLCL1 or PLCG1 or PLCB2 or PLCE1 or PLCH2 or PLCB3 or PLCL2 or PLCD3 or ENSG00000182621 or PLCD1 or ENSG00000197943 or PLCXD2.
- D-myo-inositol-1,4,5-trisphosphate + H2O => 1D-myo-inositol-1,4-bisphosphate + Pi in the cytosol. HMR_6560 (EC 3.1.3.56), encoded by INPP5A or INPP5K or INPP5J.
- 1D-myo-inositol-1,4-bisphosphate + H2O => 1D-myo-inositol-4-phosphate + Pi in the cytosol. HMR_6561 (EC 3.1.3.57), encoded by INPP1.
- 1D-myo-inositol-4-phosphate + H2O => inositol + Pi in the cytosol. HMR_6562 (EC 3.1.3.25), encoded by BPNT2 or IMPA1 or IMPA2.
- ATP + D-myo-inositol-1,4,5-trisphosphate => 1D-myo-inositol-1,3,4,5-tetrakisphosphate + ADP + H+ in the cytosol. HMR_6563 (EC 2.7.1.127), encoded by ITPKC or ITPKA or ITPKB.
- 1D-myo-inositol-1,3,4,5-tetrakisphosphate + H2O => D-myo-inositol-1,4,5-trisphosphate + Pi in the cytosol. HMR_6564 (EC 3.1.3.62), encoded by MINPP1.
- ATP + D-myo-inositol-1,4,5-trisphosphate => 1D-myo-inositol-1,4,5,6-tetrakisphosphate + ADP + H+ in the cytosol. HMR_6573 (EC 2.7.1.151), encoded by IPMK.
- 1D-myo-inositol-1,4,5,6-tetrakisphosphate + ATP => 1D-myo-inositol-1,3,4,5,6-pentakisphosphate + ADP + H+ in the cytosol. HMR_6574 (EC 2.7.1.151), encoded by IPMK.
- 1D-myo-inositol-1,3,4,5,6-pentakisphosphate + ADP + H+ <=> 1D-myo-inositol-3,4,5,6-tetrakisphosphate + ATP in the cytosol. HMR_6575 (EC 2.7.1.134), encoded by ITPK1.
- 1D-myo-inositol-1,3,4,5,6-pentakisphosphate + ATP => ADP + H+ + myo-inositol-hexakisphosphate in the cytosol. HMR_6576 (EC 2.7.1.158), encoded by IPPK.
- ATP + myo-inositol-hexakisphosphate => 5-pp-inspP5 + ADP in the cytosol. HMR_7652 (EC 2.7.4.21), encoded by IP6K2 or PPIP5K2 or IP6K3 or PPIP5K1 or IP6K1.
- 5-pp-inspP5 + H2O => H+ + myo-inositol-hexakisphosphate + Pi in the cytosol. HMR_7655 (EC 3.6.1.52), encoded by NUDT10 or NUDT4 or NUDT11 or NUDT3.
- 5-pp-inspP5 + ATP => 1D-myo-inositol-bisdiphosphate-tetrakisphosphate + ADP in the cytosol. HMR_7656 (EC 2.7.4.24), encoded by PPIP5K2 or PPIP5K1.
- 1D-myo-inositol-bisdiphosphate-tetrakisphosphate + 2 H2O => 1D-myo-inositol-1,3,4,5,6-pentakisphosphate + Pi + PPi in the cytosol. HMR_8835 (EC 2.7.4.21), encoded by IP6K2 or PPIP5K2 or IP6K3 or PPIP5K1 or IP6K1.
- 1D-myo-inositol-bisdiphosphate-tetrakisphosphate + H2O => 1D-myo-inositol-1,3,4,5,6-pentakisphosphate + H+ + Pi in the cytosol. Diphosphoinositol-1, 3, 4, 6-Tetrakisphosphate Diphosphohydrolase (EC 3.1.4.3), encoded by IP6K3 or IP6K1. PMID 11502751.
- 1D-myo-inositol-1,3,4,5-tetrakisphosphate + H2O => 1D-myo-inositol-1,3,4-trisphosphate + Pi in the cytosol. HMR_6565 (EC 3.1.3.56, 3.1.3.86), encoded by INPP5A or INPP5K or INPP5D or INPP5J.
- 1D-myo-inositol-1,3,4-trisphosphate + ATP => 1D-myo-inositol-1,3,4,5-tetrakisphosphate + ADP + H+ in the cytosol. HMR_6566 (EC 2.7.1.159), encoded by ITPK1.
- 1D-myo-inositol-1,3,4-trisphosphate + ATP => 1D-myo-inositol-1,3,4,6-tetrakisphosphate + ADP + H+ in the cytosol. HMR_6567 (EC 2.7.1.159), encoded by ITPK1.
- 1D-myo-inositol-1,3,4,6-tetrakisphosphate + ATP => 1D-myo-inositol-1,3,4,5,6-pentakisphosphate + ADP + H+ in the cytosol. HMR_6568 (EC 2.7.1.140), encoded by IPMK.
- 1D-myo-inositol-1,3,4-trisphosphate + H2O => 1D-myo-inositol-3,4-bisphosphate + Pi in the cytosol. HMR_6569 (EC 3.1.3.57), encoded by INPP1.
- 1D-myo-inositol-3,4-bisphosphate + H2O => 1D-myo-inositol-3-phosphate + Pi in the cytosol. HMR_6570 (EC 3.1.3.66), encoded by INPP4A or INPP4B.
- 1D-myo-inositol-1,3,4-trisphosphate + H2O => inositol-1,3-bisphosphate + Pi in the cytosol. HMR_8801, no gene assigned.
- H2O + inositol-1,3-bisphosphate => inositol-1-phosphate + Pi in the cytosol. HMR_8802, encoded by MTM1.
- 1-phosphatidyl-1D-myo-inositol-4-phosphate + H2O => 1,2-diacylglycerol-LD-TAG pool + 1D-myo-inositol-1,4-bisphosphate + H+ in the cytosol. HMR_8822 (EC 3.1.4.11), encoded by PLCB4 or PLCH1 or PLCD4 or PLCL1 or PLCG1 or PLCB2 or PLCE1 or PLCH2 or PLCB3 or PLCL2 or PLCD3 or ENSG00000182621 or PLCD1 or ENSG00000197943 or PLCXD2.
- 1-phosphatidyl-1D-myo-inositol-3-phosphate + ATP => ADP + H+ + phosphatidylinositol-3,5-bisphosphate in the cytosol. HMR_8815 (EC 2.7.1.68), encoded by PIP5K1B or PIP5K1A or PIP5KL1 or PIP5K1C.
- ATP + PI pool => 1-phosphatidyl-1D-myo-inositol-5-phosphate + ADP in the Golgi apparatus. 1-Phosphatidylinositol-4-Phosphate 5-Kinase (EC 2.7.1.68), encoded by PIP5K1B or PIP5K1A or PIP5KL1 or PIP5K1C. PMID 9211928, 10231032, 11493657, 10358929.
- 1-phosphatidyl-1D-myo-inositol-5-phosphate + H2O => PI pool + Pi in the Golgi apparatus. Phosphatidylinositol-3, 4, 5-Trisphosphate 3-Phosphatase (EC 3.1.3.67), encoded by TPTE2 or PTEN. PMID 7556092, 9367831.
- ATP + PI pool => 1-phosphatidyl-1D-myo-inositol-5-phosphate + ADP in the endoplasmic reticulum. HMR_6581 (EC 2.7.1.68), encoded by PIP5K1B or PIP5K1A or PIP5KL1 or PIP5K1C. PMID 9211928, 10231032, 11493657, 10358929.
- 1-phosphatidyl-1D-myo-inositol-5-phosphate + H2O => PI pool + Pi in the endoplasmic reticulum. HMR_6585 (EC 3.1.3.67), encoded by TPTE2 or PTEN. PMID 7556092, 9367831.
- 1D-myo-inositol-1,3,4,5-tetrakisphosphate + ATP => 1D-myo-inositol-1,3,4,5,6-pentakisphosphate + ADP + H+ in the nucleus. HMR_8799 (EC 2.7.1.151), encoded by IPMK.
- 1D-myo-inositol-1,4,5,6-tetrakisphosphate + ATP => 1D-myo-inositol-1,3,4,5,6-pentakisphosphate + ADP + H+ in the nucleus. HMR_8803 (EC 2.7.1.151), encoded by IPMK.
- ATP + D-myo-inositol-1,4,5-trisphosphate => 1D-myo-inositol-1,4,5,6-tetrakisphosphate + ADP + H+ in the nucleus. HMR_8804 (EC 2.7.1.151), encoded by IPMK.
- ATP + D-myo-inositol-1,4,5-trisphosphate => 1D-myo-inositol-1,3,4,5-tetrakisphosphate + ADP + H+ in the nucleus. HMR_8805 (EC 2.7.1.151), encoded by IPMK.
- H2O + phosphatidylinositol-3,4,5-trisphosphate => phosphatidylinositol-4,5-bisphosphate + Pi in the nucleus. HMR_8807 (EC 3.1.3.67), encoded by PTEN.
- ATP + phosphatidylinositol-4,5-bisphosphate => ADP + H+ + phosphatidylinositol-3,4,5-trisphosphate in the nucleus. HMR_8816, encoded by PIK3CB or PIK3CG or PIK3CA or PIK3CD.
- H2O + phosphatidylinositol-3,4,5-trisphosphate => 1-phosphatidyl-1D-myo-inositol-3,4-bisphosphate + Pi in the nucleus. HMR_8808, encoded by INPPL1 or INPP5D.
- 1-phosphatidyl-1D-myo-inositol-3,4-bisphosphate + H2O => 1-phosphatidyl-1D-myo-inositol-4-phosphate + Pi in the nucleus. HMR_8809, encoded by MTM1.
- 1-phosphatidyl-1D-myo-inositol-4-phosphate + ATP => 1-phosphatidyl-1D-myo-inositol-3,4-bisphosphate + ADP + H+ in the nucleus. HMR_8819, encoded by PIK3C2A or PIK3C2B or PIK3C2G.
- 1-phosphatidyl-1D-myo-inositol-3,4-bisphosphate + H2O => 1-phosphatidyl-1D-myo-inositol-3-phosphate + Pi in the nucleus. HMR_8810, encoded by INPP4A or INPP4B.
- 1-phosphatidyl-1D-myo-inositol-3-phosphate + H2O => PI pool + Pi in the nucleus. HMR_8812, encoded by MTM1.
- ATP + PI pool => 1-phosphatidyl-1D-myo-inositol-3-phosphate + ADP + H+ in the nucleus. HMR_8829, encoded by PIK3C3.
- 1-phosphatidyl-1D-myo-inositol-3-phosphate + ATP => 1-phosphatidyl-1D-myo-inositol-3,4-bisphosphate + ADP + H+ in the nucleus. HMR_8814, encoded by PIP5K1B or PIP5K1A or PIP5KL1 or PIP5K1C.
- 1-phosphatidyl-1D-myo-inositol-3,4-bisphosphate + ATP => ADP + H+ + phosphatidylinositol-3,4,5-trisphosphate in the nucleus. HMR_8811, encoded by PIP5K1B or PIP5K1A or PIP5KL1 or PIP5K1C.
- ATP + PI pool => 1-phosphatidyl-1D-myo-inositol-4-phosphate + ADP + H+ in the nucleus. HMR_8830, encoded by PI4K2B or PI4KB or PI4K2A or PI4KA.
- 1-phosphatidyl-1D-myo-inositol-4-phosphate + ATP => ADP + H+ + phosphatidylinositol-4,5-bisphosphate in the nucleus. HMR_8821, encoded by PIP5K1B or PIP5K1A or PIP5KL1 or PIP5K1C.
- H2O + phosphatidylinositol-4,5-bisphosphate => 1-phosphatidyl-1D-myo-inositol-4-phosphate + Pi in the nucleus. HMR_8817, encoded by SYNJ2 or OCRL or INPP5E or SYNJ1 or INPP5B.
- 1-phosphatidyl-1D-myo-inositol-4-phosphate + H2O => 1,2-diacylglycerol-LD-TAG pool + 1D-myo-inositol-1,4-bisphosphate + H+ in the nucleus. HMR_8823 (EC 3.1.4.11), encoded by ENSG00000182621.
- H2O + phosphatidylinositol-4,5-bisphosphate => 1,2-diacylglycerol-LD-TAG pool + D-myo-inositol-1,4,5-trisphosphate + H+ in the nucleus. HMR_8818 (EC 3.1.4.11), encoded by PLCB4 or PLCD4 or PLCG1 or PLCB2 or PLCE1 or PLCB3 or PLCD3 or ENSG00000182621 or PLCD1 or ENSG00000197943.
- ATP + PI pool => 1-phosphatidyl-1D-myo-inositol-5-phosphate + ADP in the nucleus. HMR_8831, encoded by PIP5K1B or PIP5K1A or PIP5KL1 or PIP5K1C.
- 1-phosphatidyl-1D-myo-inositol-5-phosphate + ATP => ADP + phosphatidylinositol-4,5-bisphosphate in the nucleus. HMR_8826, encoded by PIP4K2A or PIP4K2C or PIP4K2B.
- H2O + PI pool => 1,2-diacylglycerol-LD-TAG pool + H+ + inositol-1-phosphate in the nucleus. HMR_8833 (EC 3.1.4.11), encoded by ENSG00000182621.